De Novo Triacylglycerol Biosynthesis TG(8:0/i-16:0/16:0) (PW163924)

Organism: Bos taurus
Category: Metabolic
Propagated by homology from PW038541

Summary
A triglyceride (TG, triacylglycerol, TAG, or triacylglyceride) is an ester derived from glycerol and three fatty acids. Triglycerides are the main constituents of body fat in humans and other animals, as well as vegetable fat. They are also present in the blood to enable the bidirectional transference of adipose fat and blood glucose from the liver, and are a major component of human skin oils. (Wikipedia) De novo biosynthesis of triglycerides is also known as the phosphatidic acid pathway, and it is mainly associated with the liver and adipose tissue. All membrane-localized enzymes are coloured dark green in the image. First, dihydroxyacetone phosphate (or glycerone phosphate) from glycolysis is used by the cytosolic enzyme glycerol-3-phosphate dehydrogenase [NAD(+)] to synthesize sn-glycerol 3-phosphate. Second, the mitochondrial outer membrane enzyme glycerol-3-phosphate acyltransferase esterifies an acyl-group to the sn-1 position of sn-glycerol 3-phosphate to form 1-acyl-sn-glycerol 3-phosphate (lysophosphatidic acid or LPA). The next three steps are localized to the endoplasmic reticulum membrane. The enzyme 1-acyl-sn-glycerol-3-phosphate acyltransferase converts LPA into phosphatidic acid (1,2-diacyl-sn-glycerol 3-phosphate) by esterifying an acyl-group to the sn-2 position of the glycerol backbone. Next, magnesium-dependent phosphatidate phosphatase catalyzes the conversion of phosphatidic acid into diacylglycerol. Last, the enzyme diacylglycerol O-acyltransferase synthesizes triacylglycerol from diacylglycerol and a fatty acyl-CoA.

Reactions among these elements
1. Dihydroxyacetone phosphate + NADH => Glycerol 3-phosphate + NAD; catalysed by Glycerol-3-phosphate dehydrogenase [NAD(+)], cytoplasmic (GPD1)
2. Octanoyl-CoA + Glycerol 3-phosphate => Coenzyme A + LysoPA(8:0/0:0); catalysed by Glycerol-3-phosphate acyltransferase (GNPAT)
3. LysoPA(8:0/0:0) + Isohexadecanoyl-CoA => Coenzyme A + PA(8:0/i-16:0); catalysed by 1-Acyl-sn-glycerol-3-phosphate acyltransferase (AGPAT1)
4. PA(8:0/i-16:0) + Water => DG(8:0/i-16:0/0:0) + Phosphate; catalysed by Phosphatidate phosphatase

Proteins
Glycerol-3-phosphate dehydrogenase [NAD(+)], cytoplasmic (GPD1, Q5EA88)

Metabolites
Coenzyme A; DG(8:0/i-16:0/0:0); Dihydroxyacetone phosphate; Glycerol 3-phosphate; Hydrogen Ion; Isohexadecanoyl-CoA; LysoPA(8:0/0:0); NAD; NADH; Octanoyl-CoA; PA(8:0/i-16:0); Phosphate; TG(8:0/i-16:0/16:0); Water